Valine, leucine and isoleucine degradation in an organism or community that the file does not name
Subsystem of lane121s003996_shovill (franciscozorrilla/soil_auxo), a genome-scale metabolic model of an organism or community that the file does not name. It holds 8 reactions and 9 genes.
The model file names no subsystems; reactions are grouped by the subsystem or pathway that their identifiers have in BiGG, VMH, KEGG or MetaCyc, so a group may be only a fragment of its pathway.

1. 2 Methylprop 2 enoyl CoA  2 Methylbut 2 enoyl CoA (ECOAH9ir), EC 4.2.1.17
   Trans-2-Methylbut-2-enoyl-CoA + H2O → (S)-3-Hydroxy-2-methylbutyryl-CoA  (cytosol)
   Genes: contig00006_213 or contig00007_161

2. 3 hydroxyacyl CoA dehydrogenase  2 Methylacetoacetyl CoA (HACD9), EC 1.1.1.178, 1.1.1.35
   (S)-3-Hydroxy-2-methylbutyryl-CoA + Nicotinamide adenine dinucleotide ⇌ 2-Methyl-3-acetoacetyl-CoA + H+ + Nicotinamide adenine dinucleotide - reduced  (cytosol)
   Genes: contig00001_207

3. 2-Methylacetyl-CoA thiolase (MACCOAT), EC 2.3.1.16, 2.3.1.9
   2-Methyl-3-acetoacetyl-CoA + Coenzyme A → Acetyl-CoA + Propanoyl-CoA  (cytosol)
   Genes: contig00001_206

4. Methylcrotonoyl-CoA carboxylase (MCCC), EC 6.4.1.4
   3-Methylbut-2-enoyl-CoA + ATP + Bicarbonate → 3-Methylglutaconyl-CoA + ADP + H+ + Phosphate  (cytosol)
   Genes: contig00007_164

5. Methylglutaconyl-CoA hydratase (MGCH), EC 4.2.1.18
   3-Methylglutaconyl-CoA + H2O ⇌ Hydroxymethylglutaryl CoA  (cytosol)

6. 2-oxoisovalerate dehydrogenase (acylating; 4-methyl-2-oxopentaoate) (OIVD1r), EC 1.2.1.25
   4-Methyl-2-oxopentanoate + Coenzyme A + Nicotinamide adenine dinucleotide ⇌ CO2 + Isovaleryl-CoA + Nicotinamide adenine dinucleotide - reduced  (cytosol)
   Genes: contig00002_163 and contig00002_164 and contig00002_165 and contig00002_166

7. 2-oxoisovalerate dehydrogenase (acylating; 3-methyl-2-oxobutanoate) (OIVD2), EC 1.2.1.25
   3-Methyl-2-oxobutanoate + Coenzyme A + Nicotinamide adenine dinucleotide → CO2 + Isobutyryl-CoA + Nicotinamide adenine dinucleotide - reduced  (cytosol)
   Genes: contig00002_163 and contig00002_164 and contig00002_165 and contig00002_166

8. 2-oxoisovalerate dehydrogenase (acylating; 3-methyl-2-oxopentanoate) (OIVD3), EC 1.2.1.25
   (S)-3-Methyl-2-oxopentanoate + Coenzyme A + Nicotinamide adenine dinucleotide → 2-Methylbutanoyl-CoA + CO2 + Nicotinamide adenine dinucleotide - reduced  (cytosol)
   Genes: contig00002_163 and contig00002_164 and contig00002_165 and contig00002_166